One subsystem of Generated by homology with MetaCyc database (JunGeng/Microbiota-D3), a genome-scale metabolic model of Bacteroides caccae: 3 reactions and 3 genes.

- ATP + L-aspartate + L-citrulline → AMP + L-arginino-succinate + diphosphate + H+ in the system. arginosuccinate synthetase;argininosuccinate synthase (EC 6.3.4.5), encoded by WP_004310468.1. Rhea 10932; KEGG R01954.
- L-arginino-succinate ⇌ L-arginine + fumarate in the system. argininosuccinate lyase;argininosuccinase (EC 4.3.2.1), encoded by WP_005679017.1. Rhea 24023; KEGG R01086.
- ammonium + 2 ATP + hydrogencarbonate → 2 ADP + carbamoyl phosphate + 2 H+ + phosphate in the system. ammonia-dependent carbamoyl-phosphate synthase (EC 6.3.4.16), encoded by WP_005675689.1. Rhea 10624, 18030; KEGG R00149.

Genes: WP_004310468.1, WP_005679017.1, WP_005675689.1

Subsystem: urea cycle